Glycerophospholipid metabolism in Bacillus mojavensis RO H 1 (part 2 of 2)
Subsystem of AGORA2 Bacillus mojavensis RO H 1, a genome-scale metabolic model of Bacillus mojavensis RO H 1, version 2.01. It holds 182 reactions and 30 genes.

reaction | equation | compartment | EC | gene rule | PMID
G3PATI14: isotetradecanoyl-glycerol-3-phosphate O-acyltransferase | Glycerol 3-phosphate + H+ + fa1coa,Iso-C14:0 CoA Isotetradecanoyl-CoA => 1-isotetradecanoyl-sn-glycerol 3-phosphate (12-methyl-tridecanoyl, iso-C14) + CoA | cytosol | 2.3.1.15 | g.206745.CDS.3627 and (g.206745.CDS.1779 or g.206745.CDS.1158) | -
ACOAAGPATI14: isotetradecanoyl-1-acylglycerol-3-phosphate O-acyltransferase | 1-isotetradecanoyl-sn-glycerol 3-phosphate (12-methyl-tridecanoyl, iso-C14) + fa1coa,Iso-C14:0 CoA Isotetradecanoyl-CoA => CoA + H+ + 1,2-diisotetradecanoyl-sn-glycerol 3-phosphate (12-methyl-tridecanoyl, iso-C14) | cytosol | 2.3.1.51 | g.206745.CDS.273 | -
DASYNI14: isotetradecanoyl-phosphatidate cytidylyltransferase | CTP + H+ + 1,2-diisotetradecanoyl-sn-glycerol 3-phosphate (12-methyl-tridecanoyl, iso-C14) => CDP-1,2-diisotetradecanoylglycerol (12-methyl-tridecanoyl, iso-C14) + Diphosphate | cytosol | 2.7.7.41 | g.206745.CDS.1973 | -
PGSAI14: isotetradecanoyl-CDPdiacylglycerolsn-glycerol-3-phosphate 3-phosphatidyltransferase | CDP-1,2-diisotetradecanoylglycerol (12-methyl-tridecanoyl, iso-C14) + Glycerol 3-phosphate => CMP + H+ + Phosphatidylglycerophosphate (12-methyltridecanoyl, iso-C14) | cytosol | 2.7.8.5 | g.206745.CDS.1934 | -
PSSAI14: isotetradecanoyl-CDPdiacylglycerol-serine O-phosphatidyltransferase | CDP-1,2-diisotetradecanoylglycerol (12-methyl-tridecanoyl, iso-C14) + L-serine => CMP + H+ + Phosphatidylserine (12-methyl-tridecanoyl, iso-C14) | cytosol | 2.7.8.8 | g.206745.CDS.4075 | -
PSDI14: isotetradecanoyl-phosphatidylserine decarboxylase | H+ + Phosphatidylserine (12-methyl-tridecanoyl, iso-C14) => CO2 + Phosphatidylethanolamine (12-methyl-tridecanoyl, iso-C14) | cytosol | 4.1.1.65 | g.206745.CDS.4037 | -
G3PATI15: isopentadecanoyl-glycerol-3-phosphate O-acyltransferase | Glycerol 3-phosphate + H+ + fa3coa,Iso-C15:0 CoA Isopentadecanoyl-CoA => 1-isopentadecanoyl-sn-glycerol 3-phosphate (13-methyl-tetradecanoyl, iso-C15) + CoA | cytosol | 2.3.1.15 | (g.206745.CDS.1779 or g.206745.CDS.1158) and g.206745.CDS.3627 | -
ACOAAGPATI15: isopentadecanoyl-1-acylglycerol-3-phosphate O-acyltransferase | 1-isopentadecanoyl-sn-glycerol 3-phosphate (13-methyl-tetradecanoyl, iso-C15) + fa3coa,Iso-C15:0 CoA Isopentadecanoyl-CoA => CoA + H+ + 1,2-diisopentadecanoyl-sn-glycerol 3-phosphate (13-methyl-tetradecanoyl, iso-C15) | cytosol | 2.3.1.51 | g.206745.CDS.273 | -
DASYNI15: isopentadecanoyl-phosphatidate cytidylyltransferase | CTP + H+ + 1,2-diisopentadecanoyl-sn-glycerol 3-phosphate (13-methyl-tetradecanoyl, iso-C15) => CDP-1,2-diisopentadecanoylglycerol (13-methyl-tetradecanoyl, iso-C15) + Diphosphate | cytosol | 2.7.7.41 | g.206745.CDS.1973 | -
PGSAI15: isopentadecanoyl-CDPdiacylglycerolsn-glycerol-3-phosphate 3-phosphatidyltransferase | CDP-1,2-diisopentadecanoylglycerol (13-methyl-tetradecanoyl, iso-C15) + Glycerol 3-phosphate => CMP + H+ + Phosphatidylglycerophosphate (13-methyltetradecanoyl, iso-C15) | cytosol | 2.7.8.5 | g.206745.CDS.1934 | -
PSSAI15: isopentadecanoyl-CDPdiacylglycerol-serine O-phosphatidyltransferase | CDP-1,2-diisopentadecanoylglycerol (13-methyl-tetradecanoyl, iso-C15) + L-serine => CMP + H+ + Phosphatidylserine (13-methyl-tetradecanoyl, iso-C15) | cytosol | 2.7.8.8 | g.206745.CDS.4075 | -
PSDI15: isopentadecanoyl-phosphatidylserine decarboxylase | H+ + Phosphatidylserine (13-methyl-tetradecanoyl, iso-C15) => CO2 + Phosphatidylethanolamine (13-methyl-tetradecanoyl, iso-C15) | cytosol | 4.1.1.65 | g.206745.CDS.4037 | -
G3PATI16: isohexadecanoyl-glycerol-3-phosphate O-acyltransferase | Glycerol 3-phosphate + H+ + fa6coa,Iso-C16:0 CoA Isohexadecanoyl-CoA => 1-isohexadecanoyl-sn-glycerol 3-phosphate (14-methyl-pentadecanoyl, iso-C16) + CoA | cytosol | 2.3.1.15 | (g.206745.CDS.1158 or g.206745.CDS.1779) and g.206745.CDS.3627 | -
ACOAAGPATI16: isohexadecanoyl-1-acylglycerol-3-phosphate O-acyltransferase | 1-isohexadecanoyl-sn-glycerol 3-phosphate (14-methyl-pentadecanoyl, iso-C16) + fa6coa,Iso-C16:0 CoA Isohexadecanoyl-CoA => CoA + H+ + 1,2-diisohexadecanoyl-sn-glycerol 3-phosphate (14-methyl-pentadecanoyl, iso-C16) | cytosol | 2.3.1.51 | g.206745.CDS.273 | -
DASYNI16: isohexadecanoyl-phosphatidate cytidylyltransferase | CTP + H+ + 1,2-diisohexadecanoyl-sn-glycerol 3-phosphate (14-methyl-pentadecanoyl, iso-C16) => CDP-1,2-diisohexadecanoylglycerol (14-methyl-pentadecanoyl, iso-C16) + Diphosphate | cytosol | 2.7.7.41 | g.206745.CDS.1973 | -
PGSAI16: isohexadecanoyl-CDPdiacylglycerolsn-glycerol-3-phosphate 3-phosphatidyltransferase | CDP-1,2-diisohexadecanoylglycerol (14-methyl-pentadecanoyl, iso-C16) + Glycerol 3-phosphate => CMP + H+ + Phosphatidylglycerophosphate (14-methylpentadecanoyl, iso-C16) | cytosol | 2.7.8.5 | g.206745.CDS.1934 | -
PSSAI16: isohexadecanoyl-CDPdiacylglycerol-serine O-phosphatidyltransferase | CDP-1,2-diisohexadecanoylglycerol (14-methyl-pentadecanoyl, iso-C16) + L-serine => CMP + H+ + Phosphatidylserine (14-methyl-pentadecanoyl, iso-C16) | cytosol | 2.7.8.8 | g.206745.CDS.4075 | -
PSDI16: isohexadecanoyl-phosphatidylserine decarboxylase | H+ + Phosphatidylserine (14-methyl-pentadecanoyl, iso-C16) => CO2 + Phosphatidylethanolamine (14-methyl-pentadecanoyl, iso-C16) | cytosol | 4.1.1.65 | g.206745.CDS.4037 | -
G3PATI17: isoheptadecanoyl-glycerol-3-phosphate O-acyltransferase | Glycerol 3-phosphate + fa11coa, Iso-C17:0 CoA Isoheptadecanoyl-CoA => 1-isoheptadecanoyl-sn-glycerol 3-phosphate (15-methyl-hexadecanoyl, iso-C17) + CoA | cytosol | 2.3.1.15 | g.206745.CDS.3627 and (g.206745.CDS.1158 or g.206745.CDS.1779) | -
ACOAAGPATI17: isoheptadecanoyl-1-acylglycerol-3-phosphate O-acyltransferase | 1-isoheptadecanoyl-sn-glycerol 3-phosphate (15-methyl-hexadecanoyl, iso-C17) + fa11coa, Iso-C17:0 CoA Isoheptadecanoyl-CoA => CoA + 1,2-diisoheptadecanoyl-sn-glycerol 3-phosphate (15-methyl-hexadecanoyl, iso-C17) | cytosol | 2.3.1.51 | g.206745.CDS.273 | -
DASYNI17: isoheptadecanoyl-phosphatidate cytidylyltransferase | CTP + H+ + 1,2-diisoheptadecanoyl-sn-glycerol 3-phosphate (15-methyl-hexadecanoyl, iso-C17) => CDP-1,2-diisoheptadecanoylglycerol (15-methyl-hexadecanoyl, iso-C17) + Diphosphate | cytosol | 2.7.7.41 | g.206745.CDS.1973 | -
PGSAI17: isoheptadecanoyl-CDPdiacylglycerolsn-glycerol-3-phosphate 3-phosphatidyltransferase | CDP-1,2-diisoheptadecanoylglycerol (15-methyl-hexadecanoyl, iso-C17) + Glycerol 3-phosphate => CMP + H+ + Phosphatidylglycerophosphate (15-methyl-hexadecanoyl, iso-C17) | cytosol | 2.7.8.5 | g.206745.CDS.1934 | -
PGPPI17: isoheptadecanoyl-Phosphatidylglycerophosphate phosphohydrolase | H2O + Phosphatidylglycerophosphate (15-methyl-hexadecanoyl, iso-C17) => Phosphatidylglycerol (15-methyl-hexadecanoyl, iso-C17) + phosphate | cytosol | 3.1.3.27 | - | -
PSSAI17: isoheptadecanoyl-CDPdiacylglycerol-serine O-phosphatidyltransferase | CDP-1,2-diisoheptadecanoylglycerol (15-methyl-hexadecanoyl, iso-C17) + L-serine => CMP + H+ + Phosphatidylserine (15-methyl-hexadecanoyl, iso-C17) | cytosol | 2.7.8.8 | g.206745.CDS.4075 | -
PSDI17: isoheptadecanoyl-phosphatidylserine decarboxylase | H+ + Phosphatidylserine (15-methyl-hexadecanoyl, iso-C17) => CO2 + Phosphatidylethanolamine (15-methyl-hexadecanoyl, iso-C17) | cytosol | 4.1.1.65 | g.206745.CDS.4037 | -
PAI17P: isoheptadecanoyl-phosphatidic acid phosphatase | H2O + 1,2-diisoheptadecanoyl-sn-glycerol 3-phosphate (15-methyl-hexadecanoyl, iso-C17) => 1,2-Diisoheptadecanoyl-sn-glycerol + phosphate | cytosol | 3.1.3.4 | - | -
IHDGK: isoheptadecanoyl-Diacylglycerol kinase | 1,2-Diisoheptadecanoyl-sn-glycerol + ATP => ADP + H+ + 1,2-diisoheptadecanoyl-sn-glycerol 3-phosphate (15-methyl-hexadecanoyl, iso-C17) | cytosol | 2.7.1.107 | g.206745.CDS.3129 | -
G3PCT: glycerol-3-phosphate cytidylyltransferase | CTP + Glycerol 3-phosphate + H+ => CDPglycerol + Diphosphate | cytosol | 2.7.7.39 | g.206745.CDS.427 | -
G3PD1: Glycerol-3-Phosphate Dehydrogenase (NAD) | Glycerol 3-phosphate + NAD+ <=> Dihydroxyacetone phosphate + H+ + NADH | cytosol | 1.1.1.94 | g.206745.CDS.2469 or g.206745.CDS.2469 | -
ALKP: Alkaline Phosphatase | Dihydroxyacetone phosphate + H2O => glycerone + phosphate | cytosol | 3.1.3.1 | g.206745.CDS.4047 or g.206745.CDS.673 | -
G3PD2: glycerol-3-phosphate dehydrogenase (NADP) | Glycerol 3-phosphate + NADP+ => Dihydroxyacetone phosphate + H+ + NADPH | cytosol | 1.1.1.94 | g.206745.CDS.2469 or g.206745.CDS.2469 | -
G3PD5: glycerol-3-phosphate dehydrogenase (ubiquinone-8) | Glycerol 3-phosphate + Ubiquinone-8 => Dihydroxyacetone phosphate + Ubiquinol-8 | cytosol | 1.1.99.5 | g.206745.CDS.906 | -
G3PD6: glycerol-3-phosphate dehydrogenase (menaquinone-8) | Glycerol 3-phosphate + Menaquinone 8 => Dihydroxyacetone phosphate + Menaquinol 8 | cytosol | 1.1.99.5 | g.206745.CDS.906 | -
G3PD7: glycerol-3-phosphate dehydrogenase (demethylmenaquinone-8) | 2-Demethylmenaquinone 8 + Glycerol 3-phosphate => 2-Demethylmenaquinol 8 + Dihydroxyacetone phosphate | cytosol | 1.1.99.5 | g.206745.CDS.906 | -
G3PD8i: glycerol 3 phosphate dehydrogenase FAD irreversible | FAD + Glycerol 3-phosphate => Dihydroxyacetone phosphate + FADH2 | cytosol | - | g.206745.CDS.906 | -
PSSA180: Phosphatidylserine syntase (n-C18:0) | CDP-1,2-dioctadecanoylglycerol + L-serine => CMP + H+ + phosphatidylserine (dioctadecanoyl, n-C18:0) | cytosol | 2.7.8.8 | g.206745.CDS.4075 | -
PSD180: Phosphatidylserine decarboxylase (n-C18:0) | H+ + phosphatidylserine (dioctadecanoyl, n-C18:0) => CO2 + phosphatidylethanolamine (dioctadecanoyl, n-C18:0) | cytosol | 4.1.1.65 | g.206745.CDS.4037 | -
AIPDUDPMG: anteisopentadecanoyl-UDP-glucosyltransferase (monoglucosyl) | 1,2-Dianteisopentadecanoyl-sn-glycerol + UDPglucose <=> H+ + Monoglucosyl-1,2 dianteisopentadecanoylglycerol + UDP | cytosol | - | g.206745.CDS.1520 or g.206745.CDS.2929 | -
AIPDUDPG: anteisopentadecanoyl-UDP-glucosyltransferase (diglucosyl) | Monoglucosyl-1,2 dianteisopentadecanoylglycerol + UDPglucose <=> Diglucosyl-1,2 dianteisopentadecanoylglycerol + H+ + UDP | cytosol | - | g.206745.CDS.2929 or g.206745.CDS.1520 | -
APAT: apolipoprotein N acyl transferase | Acetyl-CoA + H2O + 2,3,4,5-Tetrahydrodipicolinate <=> N Acetyl L 2 amino 6 oxopimelate + CoA | cytosol | 2.3.1.- | g.206745.CDS.1875 | -
CHCOAL: 6-carboxyhexanoate-CoA ligase | ATP + CoA + Pimelate => AMP + Pimeloyl-CoA + Diphosphate | cytosol | 6.2.1.14 | g.206745.CDS.3535 | -
DAGK120: diacylglycerol kinase (n-C12:0) | 1,2-Diacyl-sn-glycerol (didodecanoyl, n-C12:0) + ATP => ADP + H+ + 1,2-didodecanoyl-sn-glycerol 3-phosphate | cytosol | 2.7.1.107 | g.206745.CDS.3129 | -
DAGK140: diacylglycerol kinase (n-C14:0) | 1,2-Diacyl-sn-glycerol (ditetradecanoyl, n-C14:0) + ATP => ADP + H+ + 1,2-ditetradecanoyl-sn-glycerol 3-phosphate | cytosol | 2.7.1.107 | g.206745.CDS.3129 | -
DAGK141: diacylglycerol kinase (n-C14:1) | 1,2-Diacyl-sn-glycerol (ditetradec-7-enoyl, n-C14:1) + ATP => ADP + H+ + 1,2-ditetradec-7-enoyl-sn-glycerol 3-phosphate | cytosol | 2.7.1.107 | g.206745.CDS.3129 | -
DAGK160: diacylglycerol kinase (n-C16:0) | 1,2-Diacyl-sn-glycerol (dihexadecanoyl, n-C16:0) + ATP => ADP + H+ + 1,2-dihexadecanoyl-sn-glycerol 3-phosphate | cytosol | 2.7.1.107 | g.206745.CDS.3129 | -
DAGK161: diacylglycerol kinase (n-C16:1) | 1,2-Diacyl-sn-glycerol (dihexadec-9-enoyl, n-C16:1) + ATP => ADP + H+ + 1,2-dihexadec-9-enoyl-sn-glycerol 3-phosphate | cytosol | 2.7.1.107 | g.206745.CDS.3129 | -
DAGK180: diacylglycerol kinase (n-C18:0) | 1,2-Diacyl-sn-glycerol (dioctadecanoyl, n-C18:0) + ATP => ADP + H+ + 1,2-dioctadecanoyl-sn-glycerol 3-phosphate | cytosol | 2.7.1.107 | g.206745.CDS.3129 | -
DAGK181: diacylglycerol kinase (n-C18:1) | 1,2-Diacyl-sn-glycerol (dioctadec-11-enoyl, n-C18:1) + ATP => ADP + H+ + 1,2-dioctadec-11-enoyl-sn-glycerol 3-phosphate | cytosol | 2.7.1.107 | g.206745.CDS.3129 | -
GPDDA1: Glycerophosphodiester Phosphodiesterase (Glycerophosphocholine) | sn-Glycero-3-phosphocholine + H2O => Choline + Glycerol 3-phosphate + H+ | cytosol | 3.1.4.2, 3.1.4.46 | (g.206745.CDS.3610 or g.206745.CDS.890) or g.206745.CDS.4028 | -
IAPDGK: anteisopentadecanoyl-Diacylglycerol kinase | 1,2-Dianteisopentadecanoyl-sn-glycerol + ATP => ADP + H+ + 1,2-dianteisopentadecanoyl-sn-glycerol 3-phosphate (12-methyl-tetradecanoyl, anteiso-C15) | cytosol | 2.7.1.107 | g.206745.CDS.3129 | -
IHXDGK: isohexadecanoyl-Diacylglycerol kinase | 1,2-Diisohexadecanoyl-sn-glycerol + ATP => ADP + H+ + 1,2-diisohexadecanoyl-sn-glycerol 3-phosphate (14-methyl-pentadecanoyl, iso-C16) | cytosol | 2.7.1.107 | g.206745.CDS.3129 | -
IPDGK: isopentadecanoyl-Diacylglycerol kinase | 1,2-Diisopentadecanoyl-sn-glycerol + ATP => ADP + H+ + 1,2-diisopentadecanoyl-sn-glycerol 3-phosphate (13-methyl-tetradecanoyl, iso-C15) | cytosol | 2.7.1.107 | g.206745.CDS.3129 | -
ITDGK: isotetradecanoyl-Diacylglycerol kinase | 1,2-Diisotetradecanoyl-sn-glycerol + ATP => ADP + H+ + 1,2-diisotetradecanoyl-sn-glycerol 3-phosphate (12-methyl-tridecanoyl, iso-C14) | cytosol | 2.7.1.107 | g.206745.CDS.3129 | -
LPLIPAL1E120: Lysophospholipase L1 (2-acylglycerophosphoethanolamine, n-C12:0) | 1-Acyl-sn-glycero-3-phosphoethanolamine (n-C12:0) + H2O => laurate + sn-Glycero-3-phosphoethanolamine + H+ | cytosol | 3.1.1.5 | g.206745.CDS.3617 | -
GPDDA2: Glycerophosphodiester phosphodiesterase (Glycerophosphoethanolamine) | sn-Glycero-3-phosphoethanolamine + H2O => Ethanolamine + Glycerol 3-phosphate + H+ | cytosol | 3.1.4.46 | (g.206745.CDS.3610 or g.206745.CDS.890) or g.206745.CDS.4028 | -
LPLIPAL1E140: Lysophospholipase L1 (2-acylglycerophosphoethanolamine, n-C14:0) | 1-Acyl-sn-glycero-3-phosphoethanolamine (n-C14:0) + H2O => sn-Glycero-3-phosphoethanolamine + H+ + tetradecanoate (n-C14:0) | cytosol | 3.1.1.5 | g.206745.CDS.3617 | -
LPLIPAL1E141: Lysophospholipase L1 (2-acylglycerophosphoethanolamine, n-C14:1) | 1-Acyl-sn-glycero-3-phosphoethanolamine (n-C14:1) + H2O => sn-Glycero-3-phosphoethanolamine + H+ + tetradecenoate (n-C14:1) | cytosol | 3.1.1.5 | g.206745.CDS.3617 | -
LPLIPAL1E160: Lysophospholipase L1 (2-acylglycerophosphoethanolamine, n-C16:0) | 1-Acyl-sn-glycero-3-phosphoethanolamine (n-C16:0) + H2O => sn-Glycero-3-phosphoethanolamine + H+ + Hexadecanoate (n-C16:0) | cytosol | 3.1.1.5 | g.206745.CDS.3617 | -
LPLIPAL1E161: Lysophospholipase L1 (2-acylglycerophosphoethanolamine, n-C16:1) | 1-Acyl-sn-glycero-3-phosphoethanolamine (n-C16:1) + H2O => sn-Glycero-3-phosphoethanolamine + H+ + Hexadecenoate (n-C16:1) | cytosol | 3.1.1.5 | g.206745.CDS.3617 | -
LPLIPAL1E180: Lysophospholipase L1 (2-acylglycerophosphoethanolamine, n-C18:0) | 1-Acyl-sn-glycero-3-phosphoethanolamine (n-C18:0) + H2O => sn-Glycero-3-phosphoethanolamine + H+ + octadecanoate (n-C18:0) | cytosol | 3.1.1.5 | g.206745.CDS.3617 | -
LPLIPAL1E181: Lysophospholipase L1 (2-acylglycerophosphoethanolamine, n-C18:1) | 1-Acyl-sn-glycero-3-phosphoethanolamine (n-C18:1) + H2O => sn-Glycero-3-phosphoethanolamine + H+ + octadecenoate (n-C18:1) | cytosol | 3.1.1.5 | g.206745.CDS.3617 | -
LPLIPAL1G120: Lysophospholipase L1 (2-acylglycerophosphoglycerol, n-C12:0) | 1-Acyl-sn-glycero-3-phosphoglycerol (n-C12:0) + H2O => laurate + Glycerophosphoglycerol + H+ | cytosol | 3.1.1.5 | g.206745.CDS.3617 | -
GPDDA4: Glycerophosphodiester phosphodiesterase (Glycerophosphoglycerol) | Glycerophosphoglycerol + H2O => Glycerol 3-phosphate + Glycerol + H+ | cytosol | 3.1.4.46 | (g.206745.CDS.3610 or g.206745.CDS.890) or g.206745.CDS.4028 | -
LPLIPAL1G140: Lysophospholipase L1 (2-acylglycerophosphoglycerol, n-C14:0) | 1-Acyl-sn-glycero-3-phosphoglycerol (n-C14:0) + H2O => Glycerophosphoglycerol + H+ + tetradecanoate (n-C14:0) | cytosol | 3.1.1.5 | g.206745.CDS.3617 | -
LPLIPAL1G141: Lysophospholipase L1 (2-acylglycerophosphoglycerol, n-C14:1) | 1-Acyl-sn-glycero-3-phosphoglycerol (n-C14:1) + H2O => Glycerophosphoglycerol + H+ + tetradecenoate (n-C14:1) | cytosol | 3.1.1.5 | g.206745.CDS.3617 | -
LPLIPAL1G160: Lysophospholipase L1 (2-acylglycerophosphoglycerol, n-C16:0) | 1-Acyl-sn-glycero-3-phosphoglycerol (n-C16:0) + H2O => Glycerophosphoglycerol + H+ + Hexadecanoate (n-C16:0) | cytosol | 3.1.1.5 | g.206745.CDS.3617 | -
LPLIPAL1G161: Lysophospholipase L1 (2-acylglycerophosphoglycerol, n-C16:1) | 1-Acyl-sn-glycero-3-phosphoglycerol (n-C16:1) + H2O => Glycerophosphoglycerol + H+ + Hexadecenoate (n-C16:1) | cytosol | 3.1.1.5 | g.206745.CDS.3617 | -
LPLIPAL1G180: Lysophospholipase L1 (2-acylglycerophosphoglycerol, n-C18:0) | 1-Acyl-sn-glycero-3-phosphoglycerol (n-C18:0) + H2O => Glycerophosphoglycerol + H+ + octadecanoate (n-C18:0) | cytosol | 3.1.1.5 | g.206745.CDS.3617 | -
LPLIPAL1G181: Lysophospholipase L1 (2-acylglycerophosphoglycerol, n-C18:1) | 1-Acyl-sn-glycero-3-phosphoglycerol (n-C18:1) + H2O => Glycerophosphoglycerol + H+ + octadecenoate (n-C18:1) | cytosol | 3.1.1.5 | g.206745.CDS.3617 | -
LPLIPAL2A120: Lysophospholipase L2 (2-acylglycerophosphotidate, n-C12:0) | 2-dodecanoyl-sn-glycerol 3-phosphate + H2O => laurate + Glycerol 3-phosphate + 2 H+ | cytosol | 3.1.1.5 | g.206745.CDS.3617 | -
LPLIPAL2A140: Lysophospholipase L2 (2-acylglycerophosphotidate, n-C14:0) | 2-tetradecanoyl-sn-glycerol 3-phosphate + H2O => Glycerol 3-phosphate + 2 H+ + tetradecanoate (n-C14:0) | cytosol | 3.1.1.5 | g.206745.CDS.3617 | -
LPLIPAL2A141: Lysophospholipase L2 (2-acylglycerophosphotidate, n-C14:1) | 2-tetradec-7-enoyl-sn-glycerol 3-phosphate + H2O => Glycerol 3-phosphate + 2 H+ + tetradecenoate (n-C14:1) | cytosol | 3.1.1.5 | g.206745.CDS.3617 | -
LPLIPAL2A160: Lysophospholipase L2 (2-acylglycerophosphotidate, n-C16:0) | 2-hexadecanoyl-sn-glycerol 3-phosphate + H2O => Glycerol 3-phosphate + 2 H+ + Hexadecanoate (n-C16:0) | cytosol | 3.1.1.5 | g.206745.CDS.3617 | -
LPLIPAL2A161: Lysophospholipase L2 (2-acylglycerophosphotidate, n-C16:1) | 2-hexadec-9-enoyl-sn-glycerol 3-phosphate + H2O => Glycerol 3-phosphate + 2 H+ + Hexadecenoate (n-C16:1) | cytosol | 3.1.1.5 | g.206745.CDS.3617 | -
LPLIPAL2A180: Lysophospholipase L2 (2-acylglycerophosphotidate, n-C18:0) | 2-octadecanoyl-sn-glycerol 3-phosphate + H2O => Glycerol 3-phosphate + 2 H+ + octadecanoate (n-C18:0) | cytosol | 3.1.1.5 | g.206745.CDS.3617 | -
LPLIPAL2A181: Lysophospholipase L2 (2-acylglycerophosphotidate, n-C18:1) | 2-octadec-11-enoyl-sn-glycerol 3-phosphate + H2O => Glycerol 3-phosphate + 2 H+ + octadecenoate (n-C18:1) | cytosol | 3.1.1.5 | g.206745.CDS.3617 | -
LPLIPAL2E120: Lysophospholipase L2 (2-acylglycerophosphoethanolamine, n-C12:0) | 2-Acyl-sn-glycero-3-phosphoethanolamine (n-C12:0) + H2O => laurate + sn-Glycero-3-phosphoethanolamine + H+ | cytosol | 3.1.1.5 | g.206745.CDS.3617 | -
LPLIPAL2E140: Lysophospholipase L2 (2-acylglycerophosphoethanolamine, n-C14:0) | 2-Acyl-sn-glycero-3-phosphoethanolamine (n-C14:0) + H2O => sn-Glycero-3-phosphoethanolamine + H+ + tetradecanoate (n-C14:0) | cytosol | 3.1.1.5 | g.206745.CDS.3617 | -
LPLIPAL2E141: Lysophospholipase L2 (2-acylglycerophosphoethanolamine, n-C14:1) | 2-Acyl-sn-glycero-3-phosphoethanolamine (n-C14:1) + H2O => sn-Glycero-3-phosphoethanolamine + H+ + tetradecenoate (n-C14:1) | cytosol | 3.1.1.5 | g.206745.CDS.3617 | -
LPLIPAL2E160: Lysophospholipase L2 (2-acylglycerophosphoethanolamine, n-C16:0) | 2-Acyl-sn-glycero-3-phosphoethanolamine (n-C16:0) + H2O => sn-Glycero-3-phosphoethanolamine + H+ + Hexadecanoate (n-C16:0) | cytosol | 3.1.1.5 | g.206745.CDS.3617 | -
LPLIPAL2E161: Lysophospholipase L2 (2-acylglycerophosphoethanolamine, n-C16:1) | 2-Acyl-sn-glycero-3-phosphoethanolamine (n-C16:1) + H2O => sn-Glycero-3-phosphoethanolamine + H+ + Hexadecenoate (n-C16:1) | cytosol | 3.1.1.5 | g.206745.CDS.3617 | -
LPLIPAL2E180: Lysophospholipase L2 (2-acylglycerophosphoethanolamine, n-C18:0) | 2-Acyl-sn-glycero-3-phosphoethanolamine (n-C18:0) + H2O => sn-Glycero-3-phosphoethanolamine + H+ + octadecanoate (n-C18:0) | cytosol | 3.1.1.5 | g.206745.CDS.3617 | -
LPLIPAL2E181: Lysophospholipase L2 (2-acylglycerophosphoethanolamine, n-C18:1) | 2-Acyl-sn-glycero-3-phosphoethanolamine (n-C18:1) + H2O => sn-Glycero-3-phosphoethanolamine + H+ + octadecenoate (n-C18:1) | cytosol | 3.1.1.5 | g.206745.CDS.3617 | -
LPLIPAL2G120: Lysophospholipase L2 (2-acylglycerophosphoglycerol, n-C12:0) | 2-Acyl-sn-glycero-3-phosphoglycerol (n-C12:0) + H2O => laurate + Glycerophosphoglycerol + H+ | cytosol | 3.1.1.5 | g.206745.CDS.3617 | -
LPLIPAL2G140: Lysophospholipase L2 (2-acylglycerophosphoglycerol, n-C14:0) | 2-Acyl-sn-glycero-3-phosphoglycerol (n-C14:0) + H2O => Glycerophosphoglycerol + H+ + tetradecanoate (n-C14:0) | cytosol | 3.1.1.5 | g.206745.CDS.3617 | -
LPLIPAL2G141: Lysophospholipase L2 (2-acylglycerophosphoglycerol, n-C14:1) | 2-Acyl-sn-glycero-3-phosphoglycerol (n-C14:1) + H2O => Glycerophosphoglycerol + H+ + tetradecenoate (n-C14:1) | cytosol | 3.1.1.5 | g.206745.CDS.3617 | -
LPLIPAL2G160: Lysophospholipase L2 (2-acylglycerophosphoglycerol, n-C16:0) | 2-Acyl-sn-glycero-3-phosphoglycerol (n-C16:0) + H2O => Glycerophosphoglycerol + H+ + Hexadecanoate (n-C16:0) | cytosol | 3.1.1.5 | g.206745.CDS.3617 | -
LPLIPAL2G161: Lysophospholipase L2 (2-acylglycerophosphoglycerol, n-C16:1) | 2-Acyl-sn-glycero-3-phosphoglycerol (n-C16:1) + H2O => Glycerophosphoglycerol + H+ + Hexadecenoate (n-C16:1) | cytosol | 3.1.1.5 | g.206745.CDS.3617 | -
LPLIPAL2G180: Lysophospholipase L2 (2-acylglycerophosphoglycerol, n-C18:0) | 2-Acyl-sn-glycero-3-phosphoglycerol (n-C18:0) + H2O => Glycerophosphoglycerol + H+ + octadecanoate (n-C18:0) | cytosol | 3.1.1.5 | g.206745.CDS.3617 | -
LPLIPAL2G181: Lysophospholipase L2 (2-acylglycerophosphoglycerol, n-C18:1) | 2-Acyl-sn-glycero-3-phosphoglycerol (n-C18:1) + H2O => Glycerophosphoglycerol + H+ + octadecenoate (n-C18:1) | cytosol | 3.1.1.5 | g.206745.CDS.3617 | -
PETHCT: Phosphoethanolamine Cytidyltransferase | CTP + O-phosphonatoethanaminium(1-) + H+ => CDP-ethanolamine(1-) + Diphosphate | cytosol | 2.7.7.14 | g.206745.CDS.3256 | -